Organism: Saccharomyces cerevisiae
Category: Metabolic

Summary:
The biosynthesis of cardiolipin (CL) begins in the endoplasmic reticulum. Glycerone phosphate interacts with an NADPH resulting in the release of NADP and glycerol 3-phosphate. Glycerol 3-phosphate reacts with glycerol-3-phosphate O-acyltransferase resulting in the release of 1-acyl-sn-glycerol 3-phosphate (lysophosphatidic acid or LysoPA). The resulting compound reacts with an acyl-CoA via lysophosphatidate acyltransferase, resulting in the release of a phosphatidic acid (PA or 1,2-diacyl-sn-glycerol 3-phosphate). Phosphatidic acid is transported to the mitochondrial outer membrane. Once in, it gets transported into the mitochondrial inner membrane. The phosphatidic acid reacts with cytidine triphosphate through a phosphatidate cytidyltransferase resulting in the release of a CDP-diacylglycerol (CDP-DG). The resulting compound reacts with a glycerol 3-phosphate through a CDP-diacylglycerol-glycerol-3-phosphate 3-phosphatidyltransferase resulting in the release of cytidine monophosphate and phosphatidylglycerophosphate (PGP). PGP reacts with phosphatidylglycerophosphatase GEP4 resulting in the release of phosphatidylglycerol (PG). PG reacts with a CDP-DG through a cardiolipin synthase resulting in the release of CL and cytidine monophosphate. Cardiolipin remodelling begins with the removal of an acyl chain to form 1-monolysocardiolipin (1-MLCL) via the lipase Cld1p. This is followed by the enzyme Taz1p transferring an acyl chain from a phospholipid (e.g. phosphatidylcholine) to reform cardiolipin.

Steps:
1. Hydrogen Ion + Glycerone phosphate + NADPH => NADP + Glycerol 3-phosphate
2. (2E)-Hexadecenoyl-CoA + Glycerol 3-phosphate => Coenzyme A + 1-palmitoylglycerol 3-phosphate; enzyme: Glycerol-3-phosphate O-acyltransferase (GPT2, SCT1)
3. Palmityl-CoA + 1-palmitoylglycerol 3-phosphate => Coenzyme A + PA(14:1(11Z)/14:1(9Z)); enzyme: oleoyl-CoA: lysophosphatidate acyltransferase (LOA1, ALE1, TGL4, SLC1, TGL5)
4. Transport: PA(14:1(11Z)/14:1(9Z)) [Mitochondrial Outer Membrane] => PA(14:1(11Z)/14:1(9Z)) [Inner Membrane]; transporter: Ups1/Mdm35p heterodimer (UPS1, MDM35)
5. Transport: PA(14:1(11Z)/14:1(9Z)) [Endoplasmic Reticulum] => PA(14:1(11Z)/14:1(9Z)) [Mitochondrial Outer Membrane]; transporter: ERMES COMPLEX (MMM1, MDM12, MDM10, MDM34)
6. PA(14:1(11Z)/14:1(9Z)) + Cytidine triphosphate + Hydrogen Ion => CDP-DG(14:1(11Z)/14:1(9Z)) + Pyrophosphate; enzyme: Phosphatidate cytidylyltransferase (CDS1, TAM41); EC 2.7.7.41
7. CDP-DG(14:1(11Z)/14:1(9Z)) + Glycerol 3-phosphate => Cytidine monophosphate + PGP(16:0/16:0) + Hydrogen Ion; enzyme: CDP-diacylglycerol--glycerol-3-phosphate 3-phosphatidyltransferase (PGS1); EC 2.7.8.5
8. Water + PGP(16:0/16:0) => PG(16:0/16:0) + Phosphate; enzyme: Phosphatidylglycerophosphatase GEP4, mitochondrial (GEP4); EC 3.1.3.27
9. CDP-DG(16:1(11Z)/26:1(9Z)) + PG(16:0/16:0) => Cytidine monophosphate + CL(14:1(11Z)/14:1(9Z)/16:1(11Z)/26:1(9Z)) + Hydrogen Ion; enzyme: Cardiolipin synthase (CMP-forming) (CRD1); EC 2.7.8.41
10. CL(14:1(11Z)/14:1(9Z)/16:1(11Z)/26:1(9Z)) => CL(14:1(11Z)/14:1(9Z)/16:1(11Z)/26:1(9Z)) (the change is not specified)
11. CL(14:1(11Z)/14:1(9Z)/16:1(11Z)/26:1(9Z)) => 1-MLCL(0:0/16:0/16:0/16:0); enzyme: lipase Cldp1 (CENPK1137D_3078)
12. 1-MLCL(0:0/16:0/16:0/16:0) => 2-MLCL(16:0/16:0/16:0/0:0)
13. 2-MLCL(16:0/16:0/16:0/0:0) => 2-MLCL(16:0/16:0/16:0/0:0) (the change is not specified)
14. 2-MLCL(16:0/16:0/16:0/0:0) => CL(14:1(11Z)/14:1(9Z)/16:1(11Z)/26:1(9Z)); enzyme: transacylase Taz1p (CENPK1137D_1833)

Proteins:
Glycerol-3-phosphate O-acyltransferase 2 (GPT2, P36148); Glycerol-3-phosphate O-acyltransferase 1 (SCT1, P32784); acyl-CoA:lyso-phospholipid acyltransferase (ALE1, Q08548); Probable 1-acyl-sn-glycerol-3-phosphate acyltransferase (SLC1, P33333); Lipase 4 (TGL4, P36165); Lysophosphatidic acid:oleoyl-CoA acyltransferase 1 (LOA1, Q06508); Lipase 5 (TGL5, Q12043); CDP-diacylglycerol--glycerol-3-phosphate 3-phosphatidyltransferase (PGS1, P25578); Phosphatidate cytidylyltransferase, mitochondrial (TAM41, P53230); Phosphatidylglycerophosphatase GEP4, mitochondrial (GEP4, P38812); Protein UPS1, mitochondrial (UPS1, Q05776); Mitochondrial distribution and morphology protein 34 (MDM34, P53083); Phosphatidate cytidylyltransferase (CDS1, P38221); Mitochondrial distribution and morphology protein 35 (MDM35, O60200); Maintenance of mitochondrial morphology protein 1 (MMM1, P41800); Mitochondrial distribution and morphology protein 10 (MDM10, P18409); Mitochondrial distribution and morphology protein 12 (MDM12, Q92328); Cardiolipin synthase (CMP-forming) (CRD1, Q07560); lipase Cldp1 (CENPK1137D_3078, N1P9W4); transacylase Taz1p (CENPK1137D_1833, N1NWI7)

Metabolites:
(2E)-Hexadecenoyl-CoA; 1-MLCL(0:0/16:0/16:0/16:0); 1-palmitoylglycerol 3-phosphate; 2-MLCL(16:0/16:0/16:0/0:0); CDP-DG(14:1(11Z)/14:1(9Z)); CDP-DG(16:1(11Z)/26:1(9Z)); CL(14:1(11Z)/14:1(9Z)/16:1(11Z)/26:1(9Z)); Coenzyme A; Cytidine monophosphate; Cytidine triphosphate; Glycerol 3-phosphate; Glycerone phosphate; Hydrogen Ion; NADP; NADPH; PA(14:1(11Z)/14:1(9Z)); PG(16:0/16:0); PGP(16:0/16:0); Palmityl-CoA; Phosphate; Pyrophosphate; Water

Pathway: Cardiolipin Biosynthesis CL(14:1(11Z)/14:1(9Z)/16:1(11Z)/26:1(9Z)) (SMP0008745, PW009603)